One subsystem of 1232659.5 (emmamglass/Bacterial_Pathogens_GENRE_Database), a genome-scale metabolic model of Haemophilus influenzae 2019: 5 reactions and 9 genes.
The model file names no subsystems; reactions are grouped by the subsystem or pathway that their identifiers have in BiGG, VMH, KEGG or MetaCyc, so a group may be only a fragment of its pathway.
Identifiers like hit:NTHI0801 are KEGG genes, often of other species, which seem to stand in for this genome's matching genes.

- HCN + H2S2O3 <-> Thiocyanate + H+ + Sulfite in the cytosol. thiosulfate:cyanide sulfurtranserase (EC 2.8.1.1), encoded by hit:NTHI0801 or frf:LO80_06760.
- Alkanesulfonate + O2 + FMNH2 <-> H2O + FMN + Sulfite + RCHO in the cytosol. alkanesulfonate, reduced-FMN:oxygen oxidoreductase (EC 1.14.14.5), encoded by pam:PANA_1376.
- Methyl sulfide + H2O + mql7 <-> DMSO + Menaquinol in the cytosol. dimethyl sulfide:menaquinone oxidoreductase (EC 1.8.5.3), encoded by baci:B1NLA3E_19170 or hil:HICON_02650 or hiw:NTHI477_00683 or hin:HI1046.
- Decylubiquinone + 2 H2S2O3 <-> Decylubiquinol + Tetrathionate in the cytosol. thiosulfate:6-decylubiquinone oxidoreductase (EC 1.8.5.2), encoded by nag:AArcMg_3529.
- H2O + 3-phosphoadenylylsulfate -> Phosphate + APS in the cytosol. 3'-Phospho-5'-Adenylyl Sulfate 3'-Phosphohydrolase (EC 3.1.3.7), encoded by hik:HifGL_000201.

Genes: hit:NTHI0801, frf:LO80_06760, baci:B1NLA3E_19170, hil:HICON_02650, hiw:NTHI477_00683, hin:HI1046, pam:PANA_1376, nag:AArcMg_3529, hik:HifGL_000201

Subsystem: Sulfur metabolism